A KEGG organism pathway
Organism: Bacillus sp. YP1 (Prokaryotes > Bacteria > Bacilli > Bacillus)
Derived from the reference map by orthology, which does not show that the pathway is active here.

[Reaction sequence 1]
Step 1: Acetyl-CoA + Oxaloacetate <=> Citrate. Citrate + CoA <=> Acetyl-CoA + H2O + Oxaloacetate (R00351, EC 2.3.3.1, 2.3.3.5). Catalysed by citrate synthase: QF06_03660, QF06_10260; 2-methylcitrate synthase: QF06_12770.
Step 2: Citrate <=> Isocitrate. Citrate <=> cis-Aconitate + H2O (R01325, EC 4.2.1.3). Catalysed by aconitate hydratase A / 2-methylisocitrate dehydratase: QF06_08065. Then: Isocitrate <=> cis-Aconitate + H2O (R01900, EC 4.2.1.3). Catalysed by aconitate hydratase A / 2-methylisocitrate dehydratase: QF06_08065. Alternatively: Citrate <=> Isocitrate (R01324, EC 4.2.1.3). Catalysed by aconitate hydratase A / 2-methylisocitrate dehydratase: QF06_08065.
Step 3: Isocitrate => 2-Oxoglutarate. Isocitrate + NADP+ <=> Oxalosuccinate + NADPH + H+ (R01899, EC 1.1.1.42). Catalysed by isocitrate dehydrogenase: QF06_12765. Then: Oxalosuccinate <=> 2-Oxoglutarate + CO2 (R00268, EC 1.1.1.42). Catalysed by isocitrate dehydrogenase: QF06_12765. Alternatively: Isocitrate + NADP+ <=> 2-Oxoglutarate + CO2 + NADPH + H+ (R00267, EC 1.1.1.42). Catalysed by isocitrate dehydrogenase: QF06_12765.
Step 4: 2-Oxoglutarate + Enzyme N6-(lipoyl)lysine => [Dihydrolipoyllysine-residue succinyltransferase] S-succinyldihydrolipoyllysine. 2-Oxoglutarate + Thiamin diphosphate <=> 3-Carboxy-1-hydroxypropyl-ThPP + CO2 (R00621, EC 1.2.4.2). Catalysed by 2-oxoglutarate dehydrogenase E1 component: QF06_08810. Then: 3-Carboxy-1-hydroxypropyl-ThPP + Enzyme N6-(lipoyl)lysine <=> [Dihydrolipoyllysine-residue succinyltransferase] S-succinyldihydrolipoyllysine + Thiamin diphosphate (R03316, EC 1.2.4.2). Catalysed by 2-oxoglutarate dehydrogenase E1 component: QF06_08810. Alternatively: 2-Oxoglutarate + Enzyme N6-(lipoyl)lysine <=> [Dihydrolipoyllysine-residue succinyltransferase] S-succinyldihydrolipoyllysine + CO2 (R01700, EC 1.2.4.2). Catalysed by 2-oxoglutarate dehydrogenase E1 component: QF06_08810.
Step 5: [Dihydrolipoyllysine-residue succinyltransferase] S-succinyldihydrolipoyllysine <=> Succinyl-CoA + Enzyme N6-(dihydrolipoyl)lysine. Succinyl-CoA + Enzyme N6-(dihydrolipoyl)lysine <=> CoA + [Dihydrolipoyllysine-residue succinyltransferase] S-succinyldihydrolipoyllysine (R02570, EC 2.3.1.61). Catalysed by 2-oxoglutarate dehydrogenase E2 component (dihydrolipoamide succinyltransferase): QF06_08805.
Step 6: Enzyme N6-(dihydrolipoyl)lysine <=> Enzyme N6-(lipoyl)lysine. Enzyme N6-(dihydrolipoyl)lysine + NAD+ <=> Enzyme N6-(lipoyl)lysine + NADH + H+ (R07618, EC 1.8.1.4). Catalysed by dihydrolipoyl dehydrogenase: acoL (QF06_02915), QF06_06330, QF06_10220.
Step 7: Succinyl-CoA <=> Succinate. ATP + Succinate + CoA <=> ADP + Orthophosphate + Succinyl-CoA (R00405, EC 6.2.1.5). Catalysed by succinyl-CoA synthetase alpha subunit: QF06_07075; succinyl-CoA synthetase beta subunit: sucC (QF06_07070).
Step 8: Succinate <=> Fumarate. Quinone + Succinate <=> Hydroquinone + Fumarate (R02164, EC 1.3.5.1). Catalysed by succinate dehydrogenase flavoprotein subunit: sdhA (QF06_12425); succinate dehydrogenase iron-sulfur subunit: sdhB (QF06_12420); succinate dehydrogenase cytochrome b subunit: QF06_12430.
Step 9: Fumarate <=> (S)-Malate. (S)-Malate <=> Fumarate + H2O (R01082, EC 4.2.1.2). Catalysed by fumarate hydratase, class II: QF06_14845.
Step 10: (S)-Malate <=> Oxaloacetate. (S)-Malate + NAD+ <=> Oxaloacetate + NADH + H+ (R00342, EC 1.1.1.37). Catalysed by malate dehydrogenase: QF06_12760.

[Reaction sequence 2]
Step 1: Pyruvate + Thiamin diphosphate => 2-(alpha-Hydroxyethyl)thiamine diphosphate. Pyruvate + Thiamin diphosphate <=> 2-(alpha-Hydroxyethyl)thiamine diphosphate + CO2 (R00014, EC 1.2.4.1). Catalysed by pyruvate dehydrogenase E1 component subunit alpha: QF06_06315; pyruvate dehydrogenase E1 component subunit beta: QF06_06320.
Step 2: 2-(alpha-Hydroxyethyl)thiamine diphosphate + Enzyme N6-(lipoyl)lysine <=> [Dihydrolipoyllysine-residue acetyltransferase] S-acetyldihydrolipoyllysine + Thiamin diphosphate (R03270, EC 1.2.4.1). Catalysed by pyruvate dehydrogenase E1 component subunit alpha: QF06_06315; pyruvate dehydrogenase E1 component subunit beta: QF06_06320.
Step 3: [Dihydrolipoyllysine-residue acetyltransferase] S-acetyldihydrolipoyllysine <=> Acetyl-CoA + Enzyme N6-(dihydrolipoyl)lysine. Acetyl-CoA + Enzyme N6-(dihydrolipoyl)lysine <=> CoA + [Dihydrolipoyllysine-residue acetyltransferase] S-acetyldihydrolipoyllysine (R02569, EC 2.3.1.12). Catalysed by pyruvate dehydrogenase E2 component (dihydrolipoyllysine-residue acetyltransferase): QF06_02910, QF06_06325.
Alternative to steps 1-3: Pyruvate => Acetyl-CoA. Pyruvate + CoA + NAD+ <=> Acetyl-CoA + CO2 + NADH + H+ (R00209, EC 1.2.1.104). Catalysed by pyruvate dehydrogenase E1 component subunit alpha: QF06_06315; pyruvate dehydrogenase E1 component subunit beta: QF06_06320; dihydrolipoyl dehydrogenase: acoL, QF06_06330, QF06_10220; pyruvate dehydrogenase E2 component (dihydrolipoyllysine-residue acetyltransferase): QF06_02910, QF06_06325.
Step 4: Enzyme N6-(dihydrolipoyl)lysine <=> Enzyme N6-(lipoyl)lysine. Reaction R07618 (acoL, QF06_06330, QF06_10220), as in step 6 of reaction sequence 1.

[Further reactions]
Oxaloacetate => Phosphoenolpyruvate. ATP + Oxaloacetate <=> ADP + Phosphoenolpyruvate + CO2 (R00341, EC 4.1.1.49). Catalysed by phosphoenolpyruvate carboxykinase (ATP): QF06_13470.
Pyruvate => Oxaloacetate. ATP + Pyruvate + HCO3- <=> ADP + Orthophosphate + Oxaloacetate (R00344, EC 6.4.1.1). Catalysed by pyruvate carboxylase: QF06_06455.

The pathway described above: Citrate cycle (TCA cycle) - Bacillus sp. YP1
KEGG pathway bacy00020
Class: Metabolism > Carbohydrate metabolism

[Modules complete in this genome]
Citrate cycle, first carbon oxidation, oxaloacetate => 2-oxoglutarate (M00010)
Citrate cycle, second carbon oxidation, 2-oxoglutarate => oxaloacetate (M00011)
Gluconeogenesis, oxaloacetate => fructose-6P (M00003)
Citrate cycle (TCA cycle, Krebs cycle) (M00009)
Pyruvate oxidation, pyruvate => acetyl-CoA (M00307)
Methylcitrate cycle (M00982)
